Leptolyngbya_sp.O-77 (paromita98/RECONSTRUCTION-OF-GENOME-SCALE-METABOLIC-MODEL): formaldehyde assimilation II (assimilatory RuMP Cycle)
Organism: an organism or community that the file does not name
34 reactions and 5 genes.

1. D-Fructose 1-phosphate D-glyceraldehyde-3-phosphate-lyase, EC 4.1.2.13, 4.1.2.7
   D-fructose-1-phosphate <-> Glycerone-phosphate + D-Glyceraldehyde  (cytosol)
   Genes: NZ_AP017367_1_614055_612979

2. D-fructose-1,6-bisphosphate D-glyceraldehyde-3-phosphate-lyase (glycerone-phosphate-forming), EC 4.1.2.13, 4.1.2.7
   D-fructose-1,6-bisphosphate <-> Glycerone-phosphate + Glyceraldehyde3-phosphate  (cytosol)
   Genes: NZ_AP017367_1_614055_612979

3. Sedoheptulose 1,7-bisphosphate D-glyceraldehyde-3-phosphate-lyase, EC 4.1.2.13, 4.1.2.7
   Sedoheptulose 1,7-bisphosphate <-> Glycerone-phosphate + D-Erythrose4-phosphate  (cytosol)
   Genes: NZ_AP017367_1_614055_612979

4. beta-D-fructose-1,6-bisphosphate D-glyceraldehyde-3-phosphate-lyase (glycerone-phosphate-forming), EC 4.1.2.13, 4.1.2.7
   1,6-di-O-phosphonato-beta-D-fructofuranose <-> Glycerone-phosphate + Glyceraldehyde3-phosphate  (cytosol)
   Genes: NZ_AP017367_1_614055_612979

5. D-Fructose 6-phosphate:D-glyceraldehyde-3-phosphate glycolaldehyde transferase, EC 2.2.1.1
   D-fructose-6-phosphate + Glyceraldehyde3-phosphate <-> D-Xylulose5-phosphate + D-Erythrose4-phosphate  (cytosol)
   Genes: NZ_AP017367_1_3904138_3906129

6. D-Ribulose-5-phosphate 3-epimerase, EC 5.1.3.1
   D-Ribulose5-phosphate <-> D-Xylulose5-phosphate  (cytosol)
   Genes: NZ_AP017367_1_923663_924346

7. Sedoheptulose-7-phosphate:D-glyceraldehyde-3-phosphate glycolaldehyde transferase, EC 2.2.1.1
   Glyceraldehyde3-phosphate + Sedoheptulose7-phosphate <-> ribose-5-phosphate + D-Xylulose5-phosphate  (cytosol)
   Genes: NZ_AP017367_1_3904138_3906129

8. D-ribose-5-phosphate aldose-ketose-isomerase, EC 5.3.1.6
   ribose-5-phosphate <-> D-Ribulose5-phosphate  (cytosol)
   Genes: NZ_AP017367_1_3486273_3485596

9. D-ribose-5-phosphate aldose-ketose-isomerase, EC 5.3.1.6
   alpha-D-Ribose 5-phosphate <-> D-Ribulose5-phosphate  (cytosol)
   Genes: NZ_AP017367_1_3486273_3485596

10. sedoheptulose-7-phosphate:D-glyceraldehyde-3-phosphate glycolaldehydetransferase, EC 2.2.1.1
   ribose-5-phosphate + Aminofructose 6-phosphate <-> Sedoheptulose7-phosphate + Iminoerythrose 4-phosphate  (cytosol)
   Genes: NZ_AP017367_1_3904138_3906129

11. sedoheptulose-7-phosphate:D-glyceraldehyde-3-phosphate glyceronetransferase, EC 2.2.1.2
   Glyceraldehyde3-phosphate + Sedoheptulose7-phosphate <-> D-fructose-6-phosphate + D-Erythrose4-phosphate  (cytosol)
   Genes: NZ_AP017367_1_3013109_3012114

12. ATP:D-fructose-6-phosphate 1-phosphotransferase, EC 2.7.1.11
   ATP + D-fructose-6-phosphate -> H+ + ADP + D-fructose-1,6-bisphosphate  (cytosol)

13. CTP:D-fructose-6-phosphate 1-phosphotransferase, EC 2.7.1.11
   CTP + D-fructose-6-phosphate -> H+ + CDP + D-fructose-1,6-bisphosphate  (cytosol)

14. UTP:D-fructose-6-phosphate 1-phosphotransferase, EC 2.7.1.11
   UTP + D-fructose-6-phosphate -> H+ + UDP + D-fructose-1,6-bisphosphate  (cytosol)

15. ITP:D-fructose-6-phosphate 1-phosphotransferase, EC 2.7.1.11
   ITP + D-fructose-6-phosphate -> H+ + IDP + D-fructose-1,6-bisphosphate  (cytosol)

16. beta-D-Fructose 6-phosphate:D-glyceraldehyde-3-phosphate glycolaldehyde transferase, EC 2.2.1.1
   Glyceraldehyde3-phosphate + 6-O-phosphonato-beta-D-fructofuranose <-> D-Xylulose5-phosphate + D-Erythrose4-phosphate  (cytosol)
   Genes: NZ_AP017367_1_3904138_3906129

17. D-xylulose-5-phosphate:thiamin diphosphate glycolaldehydetransferase, EC 2.2.1.1
   TPP + D-Xylulose5-phosphate <-> Glyceraldehyde3-phosphate + 2-(1,2-Dihydroxyethyl)-TPP  (cytosol)
   Genes: NZ_AP017367_1_3904138_3906129

18. Sedoheptulose-7-phosphate:D-glyceraldehyde-3-phosphate glycolaldehyde transferase, EC 2.2.1.1
   Glyceraldehyde3-phosphate + Sedoheptulose7-phosphate <-> D-Xylulose5-phosphate + alpha-D-Ribose 5-phosphate  (cytosol)
   Genes: NZ_AP017367_1_3904138_3906129

19. sedoheptulose-7-phosphate:D-glyceraldehyde-3-phosphate glycolaldehydetransferase, EC 2.2.1.1
   Aminofructose 6-phosphate + alpha-D-Ribose 5-phosphate <-> Sedoheptulose7-phosphate + Iminoerythrose 4-phosphate  (cytosol)
   Genes: NZ_AP017367_1_3904138_3906129

20. ATP:Sedoheptulose 7-phosphate 1-phosphotransferase, EC 2.7.1.11
   ATP + Sedoheptulose7-phosphate -> H+ + ADP + Sedoheptulose 1,7-bisphosphate  (cytosol)

21. CTP:Sedoheptulose 7-phosphate 1-phosphotransferase, EC 2.7.1.11
   CTP + Sedoheptulose7-phosphate -> H+ + CDP + Sedoheptulose 1,7-bisphosphate  (cytosol)

22. UTP:Sedoheptulose 7-phosphate 1-phosphotransferase, EC 2.7.1.11
   UTP + Sedoheptulose7-phosphate -> H+ + UDP + Sedoheptulose 1,7-bisphosphate  (cytosol)

23. ITP:Sedoheptulose 7-phosphate 1-phosphotransferase, EC 2.7.1.11
   ITP + Sedoheptulose7-phosphate -> H+ + IDP + Sedoheptulose 1,7-bisphosphate  (cytosol)

24. D-Sedoheptulose-7-phosphate:thiamin diphosphate glycolaldehydetransferase, EC 2.2.1.1
   TPP + Sedoheptulose7-phosphate <-> ribose-5-phosphate + 2-(1,2-Dihydroxyethyl)-TPP  (cytosol)
   Genes: NZ_AP017367_1_3904138_3906129

25. D-Sedoheptulose-7-phosphate:thiamin diphosphate glycolaldehydetransferase, EC 2.2.1.1
   TPP + Sedoheptulose7-phosphate <-> 2-(1,2-Dihydroxyethyl)-TPP + alpha-D-Ribose 5-phosphate  (cytosol)
   Genes: NZ_AP017367_1_3904138_3906129

26. ATP:D-tagatose-6-phosphate 1-phosphotransferase, EC 2.7.1.11
   ATP + D-Tagatose 6-phosphate -> H+ + ADP + D-Tagatose 1,6-biphosphate  (cytosol)

27. CTP:D-Tagatose 6-phosphate 1-phosphotransferase, EC 2.7.1.11
   CTP + D-Tagatose 6-phosphate -> H+ + CDP + D-Tagatose 1,6-biphosphate  (cytosol)

28. UTP:D-Tagatose 6-phosphate 1-phosphotransferase, EC 2.7.1.11
   UTP + D-Tagatose 6-phosphate -> H+ + UDP + D-Tagatose 1,6-biphosphate  (cytosol)

29. ITP:D-Tagatose 6-phosphate 1-phosphotransferase, EC 2.7.1.11
   ITP + D-Tagatose 6-phosphate -> H+ + IDP + D-Tagatose 1,6-biphosphate  (cytosol)

30. CTP:D-fructose-6-phosphate 1-phosphotransferase, EC 2.7.1.11
   CTP + 6-O-phosphonato-beta-D-fructofuranose -> H+ + CDP + 1,6-di-O-phosphonato-beta-D-fructofuranose  (cytosol)

31. UTP:D-fructose-6-phosphate 1-phosphotransferase, EC 2.7.1.11
   UTP + 6-O-phosphonato-beta-D-fructofuranose -> H+ + UDP + 1,6-di-O-phosphonato-beta-D-fructofuranose  (cytosol)

32. ITP:D-fructose-6-phosphate 1-phosphotransferase, EC 2.7.1.11
   ITP + 6-O-phosphonato-beta-D-fructofuranose -> H+ + IDP + 1,6-di-O-phosphonato-beta-D-fructofuranose  (cytosol)

33. ATP:D-fructose-6-phosphate 1-phosphotransferase, EC 2.7.1.11
   ATP + 6-O-phosphonato-beta-D-fructofuranose -> H+ + ADP + 1,6-di-O-phosphonato-beta-D-fructofuranose  (cytosol)

34. Ribulose Phosphate 3 Epimerase, EC 5.1.3.1
   L-ribulose-5-phosphate <-> L-Xylulose 5-phosphate  (cytosol)
   Genes: NZ_AP017367_1_923663_924346